Organism: Saccharomyces cerevisiae
Category: Metabolite Pathway / Metabolic

Summary:
The biosynthesis of cardiolipin (CL) begins in the endoplasmic reticulum. Glycerone phosphate interacts with an NADPH resulting in the release of NADP and glycerol 3-phosphate. Glycerol 3-phosphate reacts with glycerol-3-phosphate O-acyltransferase resulting in the release of 1-acyl-sn-glycerol 3-phosphate (lysophosphatidic acid or LysoPA). The resulting compound reacts with an acyl-CoA via lysophosphatidate acyltransferase, resulting in the release of a phosphatidic acid (PA or 1,2-diacyl-sn-glycerol 3-phosphate). Phosphatidic acid is transported to the mitochondrial outer membrane. Once in, it gets transported into the mitochondrial inner membrane. The phosphatidic acid reacts with cytidine triphosphate through a phosphatidate cytidyltransferase resulting in the release of a CDP-diacylglycerol (CDP-DG). The resulting compound reacts with a glycerol 3-phosphate through a CDP-diacylglycerol-glycerol-3-phosphate 3-phosphatidyltransferase resulting in the release of cytidine monophosphate and phosphatidylglycerophosphate (PGP). PGP reacts with phosphatidylglycerophosphatase GEP4 resulting in the release of phosphatidylglycerol (PG). PG reacts with a CDP-DG through a cardiolipin synthase resulting in the release of CL and cytidine monophosphate. Cardiolipin remodelling begins with the removal of an acyl chain to form 1-monolysocardiolipin (1-MLCL) via the lipase Cld1p. This is followed by the enzyme Taz1p transferring an acyl chain from a phospholipid (e.g. phosphatidylcholine) to reform cardiolipin.

Reactions and transport:
1. Hydrogen Ion + Glycerone phosphate + NADPH => NADP + Glycerol 3-phosphate
2. (2E)-Hexadecenoyl-CoA + Glycerol 3-phosphate => Coenzyme A + 1-palmitoylglycerol 3-phosphate; catalyst: Glycerol-3-phosphate O-acyltransferase (GPT2, SCT1)
3. Palmityl-CoA + 1-palmitoylglycerol 3-phosphate => Coenzyme A + PA(12:0/23:1(9Z)); catalyst: oleoyl-CoA: lysophosphatidate acyltransferase (LOA1, ALE1, TGL4, SLC1, TGL5)
4. Transport: PA(12:0/23:1(9Z)) [Endoplasmic Reticulum] => PA(12:0/23:1(9Z)) [Mitochondrial Outer Membrane]; transporter: ERMES COMPLEX (MMM1, MDM12, MDM10, MDM34)
5. Transport: PA(12:0/23:1(9Z)) [Mitochondrial Outer Membrane] => PA(12:0/23:1(9Z)) [Inner Membrane]; transporter: Ups1/Mdm35p heterodimer (UPS1, MDM35)
6. PA(12:0/23:1(9Z)) + Cytidine triphosphate + Hydrogen Ion => CDP-DG(12:0/23:1(9Z)) + Pyrophosphate; catalyst: Phosphatidate cytidylyltransferase (CDS1, TAM41); EC 2.7.7.41
7. CDP-DG(12:0/23:1(9Z)) + Glycerol 3-phosphate => Cytidine monophosphate + Hydrogen Ion + PGP(12:0/23:1(9Z)); catalyst: CDP-diacylglycerol--glycerol-3-phosphate 3-phosphatidyltransferase (PGS1); EC 2.7.8.5
8. Water + PGP(12:0/23:1(9Z)) => PG(12:0/23:1(9Z)) + Phosphate; catalyst: Phosphatidylglycerophosphatase GEP4, mitochondrial (GEP4); EC 3.1.3.27
9. PG(12:0/23:1(9Z)) + CDP-DG(12:0/23:1(11Z)) => Cytidine monophosphate + CL(12:0/23:1(9Z)/12:0/23:1(11Z)) + Hydrogen Ion; catalyst: Cardiolipin synthase (CMP-forming) (CRD1); EC 2.7.8.41
10. CL(12:0/23:1(9Z)/12:0/23:1(11Z)) => CL(12:0/23:1(9Z)/12:0/23:1(11Z)) (the change is not specified)
11. CL(12:0/23:1(9Z)/12:0/23:1(11Z)) => 1-MLCL(0:0/16:0/16:0/16:0); catalyst: lipase Cldp1 (CENPK1137D_3078)
12. 1-MLCL(0:0/16:0/16:0/16:0) => 2-MLCL(16:0/16:0/16:0/0:0)
13. 2-MLCL(16:0/16:0/16:0/0:0) => 2-MLCL(16:0/16:0/16:0/0:0) (the change is not specified)
14. 2-MLCL(16:0/16:0/16:0/0:0) => CL(12:0/23:1(9Z)/12:0/23:1(11Z)); catalyst: transacylase Taz1p (CENPK1137D_1833)

Proteins:
Glycerol-3-phosphate O-acyltransferase 2 (GPT2, P36148); Glycerol-3-phosphate O-acyltransferase 1 (SCT1, P32784); acyl-CoA:lyso-phospholipid acyltransferase (ALE1, Q08548); Probable 1-acyl-sn-glycerol-3-phosphate acyltransferase (SLC1, P33333); Lipase 4 (TGL4, P36165); Lysophosphatidic acid:oleoyl-CoA acyltransferase 1 (LOA1, Q06508); Lipase 5 (TGL5, Q12043); CDP-diacylglycerol--glycerol-3-phosphate 3-phosphatidyltransferase (PGS1, P25578); Phosphatidate cytidylyltransferase, mitochondrial (TAM41, P53230); Phosphatidylglycerophosphatase GEP4, mitochondrial (GEP4, P38812); Protein UPS1, mitochondrial (UPS1, Q05776); Mitochondrial distribution and morphology protein 34 (MDM34, P53083); Phosphatidate cytidylyltransferase (CDS1, P38221); Mitochondrial distribution and morphology protein 35 (MDM35, O60200); Maintenance of mitochondrial morphology protein 1 (MMM1, P41800); Mitochondrial distribution and morphology protein 10 (MDM10, P18409); Mitochondrial distribution and morphology protein 12 (MDM12, Q92328); Cardiolipin synthase (CMP-forming) (CRD1, Q07560); lipase Cldp1 (CENPK1137D_3078, N1P9W4); transacylase Taz1p (CENPK1137D_1833, N1NWI7)

Metabolites:
(2E)-Hexadecenoyl-CoA; 1-MLCL(0:0/16:0/16:0/16:0); 1-palmitoylglycerol 3-phosphate; 2-MLCL(16:0/16:0/16:0/0:0); CDP-DG(12:0/23:1(11Z)); CDP-DG(12:0/23:1(9Z)); CL(12:0/23:1(9Z)/12:0/23:1(11Z)); Coenzyme A; Cytidine monophosphate; Cytidine triphosphate; Glycerol 3-phosphate; Glycerone phosphate; Hydrogen Ion; NADP; NADPH; PA(12:0/23:1(9Z)); PG(12:0/23:1(9Z)); PGP(12:0/23:1(9Z)); Palmityl-CoA; Phosphate; Pyrophosphate; Water

References:
PMID 8196651, PMID 7961476, PMID 15210723, PMID 7476212, PMID 8789261, PMID 9169874, PMID 11544256, PMID 8196765, PMID 24374639, PMID 7608137, PMID 1332308, PMID 8972579, PMID 8203164

Pathway: Cardiolipin Biosynthesis CL(12:0/23:1(9Z)/12:0/23:1(11Z)) (SMP0007204, PW008062)